Cardiolipin Biosynthesis CL(i-12:0/a-13:0/i-16:0/a-17:0)[rac] (SMP0408377)

Organism: Mus musculus
Category: Metabolite Pathway / Metabolic

Summary
Cardiolipin (CL) is an important component of the inner mitochondrial membrane where it constitutes about 20% of the total lipid composition. It is essential for the optimal function of numerous enzymes that are involved in mitochondrial energy metabolism (Wikipedia). Cardiolipin biosynthesis occurs mainly in the mitochondria, but there also exists an alternative synthesis route for CDP-diacylglycerol that takes place in the endoplasmic reticulum. This second route may supplement this pathway. All membrane-localized enzymes are coloured dark green in the image. First, dihydroxyacetone phosphate (or glycerone phosphate) from glycolysis is used by the cytosolic enzyme glycerol-3-phosphate dehydrogenase [NAD(+)] to synthesize sn-glycerol 3-phosphate. Second, the mitochondrial outer membrane enzyme glycerol-3-phosphate acyltransferase esterifies an acyl-group to the sn-1 position of sn-glycerol 3-phosphate to form 1-acyl-sn-glycerol 3-phosphate (lysophosphatidic acid or LPA). Third, the enzyme 1-acyl-sn-glycerol-3-phosphate acyltransferase converts LPA into phosphatidic acid (PA or 1,2-diacyl-sn-glycerol 3-phosphate) by esterifying an acyl-group to the sn-2 position of the glycerol backbone. PA is then transferred to the inner mitochondrial membrane to continue cardiolipin synthesis. Fourth, magnesium-dependent phosphatidate cytidylyltransferase catalyzes the conversion of PA into CDP-diacylglycerol. Fifth, CDP-diacylglycerol--glycerol-3-phosphate 3-phosphatidyltransferase synthesizes phosphatidylglycerophosphate (PGP). Sixth, phosphatidylglycerophosphatase and protein-tyrosine phosphatase dephosphorylates PGP to form phosphatidylglycerol (PG). Last, cardiolipin synthase catalyzes the synthesis of cardiolipin by transferring a phosphatidyl group from a second CDP-diacylglycerol to PG. It requires a divalent metal cation cofactor.

Reactions among these elements
1. Dihydroxyacetone phosphate + NADH => Glycerol 3-phosphate + NAD; catalyst: Glycerol-3-phosphate dehydrogenase [NAD(+)], cytoplasmic (Gpd1)
2. Isododecanoyl-CoA + Glycerol 3-phosphate => Coenzyme A + LysoPA(i-12:0/0:0); catalyst: Glycerol-3-phosphate acyltransferase
3. LysoPA(i-12:0/0:0) + Anteisotridecanoyl-CoA => PA(i-12:0/a-13:0) + Coenzyme A; catalyst: 1-Acyl-sn-glycerol-3-phosphate acyltransferase epsilon
4. Cytidine triphosphate + PA(i-12:0/a-13:0) => Pyrophosphate + CDP-DG(i-12:0/a-13:0); catalyst: Phosphatidate cytidylyltransferase 2
5. CDP-DG(i-12:0/a-13:0) + Glycerol 3-phosphate => PGP(i-12:0/a-13:0) + Cytidine monophosphate; catalyst: CDP-diacylglycerol--glycerol-3-phosphate 3-phosphatidyltransferase, mitochondrial

Proteins
Glycerol-3-phosphate dehydrogenase [NAD(+)], cytoplasmic (Gpd1, P13707); Glycerol-3-phosphate dehydrogenase [NAD(+)], cytoplasmic (Gpd1, Q5DTS5); 1-Acyl-sn-glycerol-3-phosphate acyltransferase epsilon (Agpat5, Q9D1E8); 1-acyl-sn-glycerol-3-phosphate acyltransferase epsilon (Agpat5, Q8CGN6); Phosphatidate cytidylyltransferase 2 (Cds2, Q99L43); Phosphatidate cytidylyltransferase 2 (Cds2, Q6NSU1); CDP-diacylglycerol--glycerol-3-phosphate 3-phosphatidyltransferase, mitochondrial (Pgs1, Q8BHF7); CDP-diacylglycerol--glycerol-3-phosphate 3-phosphatidyltransferase, mitochondrial (Pgs1, Q8R4R7); Phosphatidylglycerophosphatase and protein-tyrosine phosphatase 1 (Ptpmt1, Q66GT5); Phosphatidylglycerophosphatase and protein-tyrosine phosphatase 1 (Ptpmt1, Q9D622); Glycerol-3-phosphate acyltransferase; Cardiolipin synthase

Genes in the diagram
Gpam, Crls1

Metabolites
Anteisotridecanoyl-CoA; CDP-DG(i-12:0/a-13:0); CDP-DG(i-16:0/a-17:0); Coenzyme A; Cytidine monophosphate; Cytidine triphosphate; Dihydroxyacetone phosphate; Glycerol 3-phosphate; Hydrogen Ion; Isododecanoyl-CoA; LysoPA(i-12:0/0:0); NAD; NADH; PA(i-12:0/a-13:0); PG(16:0/16:0); PGP(i-12:0/a-13:0); Phosphate; Pyrophosphate; Water

References
PMID 3027100, PMID 3755721, PMID 3015943, PMID 1721057, PMID 16682971, PMID 16141072